C5-Branched dibasic acid metabolism in Bordetella parapertussis (strain Bpp5)
Subsystem of Path2Models BMID000000142348, a genome-scale metabolic model of Bordetella parapertussis (strain Bpp5). It holds 6 reactions and 21 genes.
The model assigns no subsystems; reactions are grouped by the KEGG pathway of their KEGG reaction, so a group may be only a fragment of its pathway. Arrows are two-way because the pipeline did not curate directions.

1. R03898 (MNXR15483_i), EC 4.2.1.35
   H2O + citraconate(2-) <=> D-erythro-3-methylmalate(2-)  (intracellular)
   Genes: BN117_1026 or BN117_1027 or BN117_2010 or BN117_2011 or BN117_2591 or BN117_2592 or BN117_3772 or BN117_3773
   KEGG R03898

2. (2R,3S)-3-methylmalate:NAD+ oxidoreductase (MNXR14719_i), EC 1.1.1.85, 1.1.1.n5
   NADH(2-) + CO(2) + 2-oxobutanoate <=> D-erythro-3-methylmalate(2-) + NAD(+)  (intracellular)
   Genes: BN117_2012 or BN117_3774
   KEGG R00994

3. (R)-2-Methylmalate hydro-lyase (MNXR7636_i), EC 4.2.1.35
   H2O + citraconate(2-) <=> D-citramalate(2-)  (intracellular)
   Genes: BN117_1026 or BN117_1027 or BN117_2010 or BN117_2011 or BN117_2591 or BN117_2592 or BN117_3772 or BN117_3773
   KEGG R03896

4. pyruvate:pyruvate acetaldehydetransferase (decarboxylating) (MNXR392_i), EC 2.2.1.6, 4.1.3.18
   H(+) + 2 pyruvate <=> CO(2) + 2-acetyllactate  (intracellular)
   Genes: BN117_0343 or BN117_0867 or BN117_3335 or BN117_3399 or BN117_3400 or BN117_3441 or BN117_4514
   KEGG R00006, R00226

5. L-threo-3-Methylaspartate ammonia-lyase (MNXR5496_i), EC 4.3.1.2
   mesaconate + NH4(+) <=> threo-3-methyl-L-aspartate(1-)  (intracellular)
   Genes: BN117_3385 or BN117_3938
   KEGG R03696

6. Itaconate:CoA ligase (ADP-forming) (MNXR3139_i), EC 6.2.1.5
   CoA + itaconate(2-) + ATP <=> itaconyl-CoA(5-) + ADP + phosphate  (intracellular)
   Genes: BN117_1960 or BN117_1961
   KEGG R02404

Genes: BN117_1026, BN117_1027, BN117_2010, BN117_2011, BN117_2591, BN117_2592, BN117_3772, BN117_3773, BN117_2012, BN117_3774, BN117_0343, BN117_0867, BN117_3335, BN117_3399, BN117_3400, BN117_3441, BN117_4514, BN117_3385, BN117_3938, BN117_1960, BN117_1961